A KEGG organism pathway
Organism: Synechococcus sp. WH 8103 (Prokaryotes > Bacteria > Cyanobacteriota > Synechococcus)
Genes are placed on KEGG's reference pathway by orthology. The organism may not use every step.

Reaction sequence 1
1) D-Fructose 6-phosphate => D-Glucosamine 6-phosphate. L-Glutamine + D-Fructose 6-phosphate <=> L-Glutamate + D-Glucosamine 6-phosphate (R00768, EC 2.6.1.16). Catalysed by glutamine---fructose-6-phosphate transaminase (isomerizing): glmS (SynWH8103_00162).
2) D-Glucosamine 6-phosphate <=> alpha-D-Glucosamine 1-phosphate. alpha-D-Glucosamine 1-phosphate <=> D-Glucosamine 6-phosphate (R02060, EC 5.4.2.10). Catalysed by phosphoglucosamine mutase: glmM (SynWH8103_00307).
3) alpha-D-Glucosamine 1-phosphate => N-Acetyl-alpha-D-glucosamine 1-phosphate. Acetyl-CoA + alpha-D-Glucosamine 1-phosphate <=> CoA + N-Acetyl-alpha-D-glucosamine 1-phosphate (R05332, EC 2.3.1.157). Catalysed by bifunctional UDP-N-acetylglucosamine pyrophosphorylase / glucosamine-1-phosphate N-acetyltransferase: glmU (SynWH8103_01133).
4) N-Acetyl-alpha-D-glucosamine 1-phosphate => UDP-N-acetyl-alpha-D-glucosamine. UTP + N-Acetyl-alpha-D-glucosamine 1-phosphate <=> Diphosphate + UDP-N-acetyl-alpha-D-glucosamine (R00416, EC 2.7.7.23). Catalysed by bifunctional UDP-N-acetylglucosamine pyrophosphorylase / glucosamine-1-phosphate N-acetyltransferase: glmU.
5) UDP-N-acetyl-alpha-D-glucosamine => UDP-N-acetyl-3-(1-carboxyvinyl)-D-glucosamine. Phosphoenolpyruvate + UDP-N-acetyl-alpha-D-glucosamine <=> UDP-N-acetyl-3-(1-carboxyvinyl)-D-glucosamine + Orthophosphate (R00660, EC 2.5.1.7). Catalysed by UDP-N-acetylglucosamine 1-carboxyvinyltransferase: murA (SynWH8103_01862).
6) UDP-N-acetyl-3-(1-carboxyvinyl)-D-glucosamine => UDP-N-acetylmuramate. UDP-N-acetylmuramate + NAD+ <=> UDP-N-acetyl-3-(1-carboxyvinyl)-D-glucosamine + NADH + H+ (R03191, EC 1.3.1.98). Catalysed by UDP-N-acetylmuramate dehydrogenase: murB (SynWH8103_00026). Alternatively: UDP-N-acetylmuramate + NADP+ <=> UDP-N-acetyl-3-(1-carboxyvinyl)-D-glucosamine + NADPH + H+ (R03192, EC 1.3.1.98). Catalysed by UDP-N-acetylmuramate dehydrogenase: murB.

Reaction sequence 2 (genes listed for only part of it)
1) alpha-D-Glucose => alpha-D-Glucose 6-phosphate. ATP + alpha-D-Glucose <=> ADP + alpha-D-Glucose 6-phosphate (R01786, EC 2.7.1.2). Catalysed by glucokinase: glk (SynWH8103_01677); glucokinase: xylR (SynWH8103_01684).
2) alpha-D-Glucose 6-phosphate <=> D-Glucose 1-phosphate. D-Glucose 1-phosphate <=> alpha-D-Glucose 6-phosphate (R00959, EC 5.4.2.2). Catalysed by phosphoglucomutase: SynWH8103_02472.
3) D-Glucose 1-phosphate <=> UDP-glucose. Reaction R00289. No gene is listed for this step.

Reaction sequence 3
1) UDP-glucose => UDP-glucuronate. UDP-glucose + H2O + 2 NAD+ <=> UDP-glucuronate + 2 NADH + 2 H+ (R00286, EC 1.1.1.22). Catalysed by UDPglucose 6-dehydrogenase: ugd (SynWH8103_00220).
2) UDP-glucuronate <=> UDP-D-galacturonate (R01385, EC 5.1.3.6). Catalysed by UDP-glucuronate 4-epimerase: SynWH8103_00221.

Reaction sequence 4 (genes listed for only part of it)
1) D-Fructose 6-phosphate <=> D-Mannose 6-phosphate. D-Mannose 6-phosphate <=> D-Fructose 6-phosphate (R00772, EC 5.3.1.8). Catalysed by mannose-6-phosphate isomerase: SynWH8103_01051; mannose-1-phosphate guanylyltransferase / mannose-6-phosphate isomerase: SynWH8103_00165.
2) D-Mannose 6-phosphate <=> D-Mannose 1-phosphate. Reaction R01818. No gene is listed for this step.
3) D-Mannose 1-phosphate <=> GDP-mannose. GTP + D-Mannose 1-phosphate <=> Diphosphate + GDP-mannose (R00885, EC 2.7.7.13). Catalysed by mannose-1-phosphate guanylyltransferase: SynWH8103_02604; mannose-1-phosphate guanylyltransferase / mannose-6-phosphate isomerase: SynWH8103_00165.

Further reactions
1,6-Anhydro-N-acetyl-beta-muramate => N-Acetylmuramic acid 6-phosphate. ATP + 1,6-Anhydro-N-acetyl-beta-muramate + H2O <=> ADP + N-Acetylmuramic acid 6-phosphate (R12755, EC 2.7.1.170). Catalysed by anhydro-N-acetylmuramic acid kinase: SynWH8103_02488.
UDP-glucuronate => UDP-D-xylose. UDP-glucuronate <=> UDP-D-xylose + CO2 (R01384, EC 4.1.1.35). Catalysed by UDP-glucuronate decarboxylase: SynWH8103_00219.
UDP-glucose <=> UDP-alpha-D-galactose (R00291, EC 5.1.3.2). Catalysed by UDP-glucose 4-epimerase: galE (SynWH8103_00498), galE (SynWH8103_00212).
D-Glucosamine 6-phosphate => D-Fructose 6-phosphate. D-Glucosamine 6-phosphate + H2O <=> D-Fructose 6-phosphate + Ammonia (R00765, EC 3.5.99.6). Catalysed by glucosamine-6-phosphate deaminase: nagB (SynWH8103_00622).
UDP-N-acetyl-alpha-D-glucosamine <=> UDP-N-acetyl-D-mannosamine (R00420, EC 5.1.3.14). Catalysed by UDP-N-acetylglucosamine 2-epimerase (non-hydrolysing): SynWH8103_02086.
N-Acetyl-D-mannosamine 6-phosphate <=> N-Acetyl-D-glucosamine 6-phosphate. N-Acetyl-D-glucosamine 6-phosphate <=> N-Acetyl-D-mannosamine 6-phosphate (R02087, EC 5.1.3.9). Catalysed by N-acylglucosamine-6-phosphate 2-epimerase: SynWH8103_02110.
N-Acetyl-D-glucosamine 6-phosphate => D-Glucosamine 6-phosphate. N-Acetyl-D-glucosamine 6-phosphate + H2O <=> D-Glucosamine 6-phosphate + Acetate (R02059, EC 3.5.1.25). Catalysed by N-acetylglucosamine-6-phosphate deacetylase: SynWH8103_02624.
N-Acetylmuramic acid 6-phosphate <=> N-Acetyl-D-glucosamine 6-phosphate. (R)-Lactate + N-Acetyl-D-glucosamine 6-phosphate <=> N-Acetylmuramic acid 6-phosphate + H2O (R08555, EC 4.2.1.126). Catalysed by N-acetylmuramic acid 6-phosphate etherase: murQ (SynWH8103_01403).
alpha-D-Glucose 6-phosphate <=> beta-D-Fructose 6-phosphate (R02740, EC 5.3.1.9). Catalysed by glucose-6-phosphate isomerase: SynWH8103_01393.
alpha-D-Glucose 6-phosphate <=> D-Fructose 6-phosphate (R13199, EC 5.3.1.9). Catalysed by glucose-6-phosphate isomerase: SynWH8103_01393.
D-Glucose 1-phosphate <=> ADP-glucose. ATP + D-Glucose 1-phosphate <=> Diphosphate + ADP-glucose (R00948, EC 2.7.7.27). Catalysed by glucose-1-phosphate adenylyltransferase: glgC (SynWH8103_01253).
D-Glucose 1-phosphate <=> CDP-glucose. CTP + D-Glucose 1-phosphate <=> Diphosphate + CDP-glucose (R00956, EC 2.7.7.33). Catalysed by glucose-1-phosphate cytidylyltransferase: rfbF (SynWH8103_00505).
UDP-glucose => UDP-6-sulfoquinovose. UDP-glucose + Sulfite <=> UDP-6-sulfoquinovose + H2O (R05775, EC 3.13.1.1). Catalysed by UDP-sulfoquinovose synthase: SynWH8103_00053.
GDP-L-fucose <=> GDP-4-dehydro-6-deoxy-D-mannose. GDP-L-fucose + NADP+ <=> GDP-4-dehydro-6-deoxy-D-mannose + NADPH + H+ (R05692, EC 1.1.1.271). Catalysed by GDP-L-fucose synthase: GER1 (SynWH8103_00500).
D-Fructose => D-Fructose 6-phosphate. ATP + D-Fructose <=> ADP + D-Fructose 6-phosphate (R00760, EC 2.7.1.4). Catalysed by fructokinase: SynWH8103_00124.

Other genes on the map
neuC (SynWH8103_00492): UDP-N-acetylglucosamine 2-epimerase [K08068; EC 3.2.1.183]
SynWH8103_00503: Predicted oxidoreductase [K13020; EC 1.1.1.335]
wlbB (SynWH8103_00501): lipopolysaccharides biosynthesis acetyltransferase [K13018; EC 2.3.1.201]
gmd (SynWH8103_00499): GDP-mannose 4,6-dehydratase [K01711; EC 4.2.1.47]
rfbG (SynWH8103_00506): CDP-glucose 4,6-dehydratase [K01709; EC 4.2.1.45]
SynWH8103_00507: degT/DnrJ/EryC1/StrS aminotransferase family protein [K12452; EC 1.17.1.1]

Name of this pathway: Amino sugar and nucleotide sugar metabolism - Synechococcus sp. WH 8103
KEGG pathway synw00520
Class: Metabolism > Glycan biosynthesis and metabolism

Modules complete in this genome
UDP-Glc biosynthesis, Glc => UDP-Glc (M00549)
UDP-GlcNAc biosynthesis, prokaryotes, Fru-6P => UDP-GlcNAc (M00909)
UDP-MurNAc biosynthesis, Fru-6P => UDP-MurNAc (M00995)
UDP-GlcA/GalA biosynthesis, UDP-Glc => UDP-GlcA => UDP-GalA (M00999)
